One subsystem of AGORA2 Klebsiella pneumoniae subsp pneumoniae 12 3578, a genome-scale metabolic model of Klebsiella pneumoniae subsp pneumoniae 12 3578, version 2.01: 29 reactions and 42 genes.
Reactions are grouped by the subsystem they have in other AGORA2 strains.

1. 4-amino-4-deoxychorismate synthase, EC 2.6.1.85
   chorismate + L-glutamine → 4-amino-4-deoxychorismate + L-glutamate  (cytoplasm)
   Genes: 1306950.3.2603_21.peg or 1306950.3.3158_22.peg

2. 4-aminobenzoate synthase, EC 4.1.3.38
   4-amino-4-deoxychorismate → 4-Aminobenzoate + proton + Pyruvate  (cytoplasm)
   Genes: 1306950.3.4195.peg

3. dihydropteroate synthase, EC 2.5.1.15
   2-Amino-4-hydroxy-6-hydroxymethyl-7,8-dihydropteridine + 4-Aminobenzoate → Dihydropteroate + Water  (cytoplasm)
   Genes: WP_004206182.1 or J175_RS0112505 or WP_017899443.1

4. dihydrofolate synthase, EC 6.3.2.12
   ATP + Dihydropteroate + L-glutamate → ADP + 7,8-Dihydrofolate + proton + hydrogenphosphate  (cytoplasm)
   Genes: 1306950.3.1681_11_19.peg

5. dihydrofolate reductase, EC 1.5.1.3
   7,8-Dihydrofolate + Nicotinamide adenine dinucleotide phosphate ⇌ Folate + Nicotinamide adenine dinucleotide phosphate - reduced  (cytoplasm)
   Genes: J175_RS0101085 or J175_RS0125425 or J175_RS0128085 or WP_071592557.1 or WP_017899075.1 or WP_004204271.1

6. Dihydrofolate Reductase, EC 1.5.1.3
   7,8-Dihydrofolate + proton + Nicotinamide adenine dinucleotide phosphate - reduced ⇌ Nicotinamide adenine dinucleotide phosphate + 5,6,7,8-Tetrahydrofolate  (cytoplasm)
   Genes: 1306950.3.4959_12.peg

7. 5-Formyltetrahydrofolate:L-glutamate N-formiminotransferase
   5-formyltetrahydrofolate(2-) + L-glutamate ⇌ proton + N-Formyl-L-glutamate + 5,6,7,8-Tetrahydrofolate  (cytoplasm)
   Genes: J175_RS0119885 or WP_017900611.1

8. TetrahydrofolateL-glutamate gamma-ligase (ADP-forming), EC 6.3.2.17
   ATP + L-glutamate + 5,6,7,8-Tetrahydrofolate → ADP + proton + hydrogenphosphate + Tetrahydrofolyl-[Glu](2)  (cytoplasm)
   Genes: 1306950.3.1681_11_19.peg

9. Glutamate formiminotransferase (EC 2.1.2.5) @ Glutamate formyltransferase
   5-Formiminotetrahydrofolate + L-glutamate ⇌ N-Formimidoyl-L-glutamate + proton + 5,6,7,8-Tetrahydrofolate  (cytoplasm)
   Genes: WP_017900611.1 or J175_RS0119885

10. Glycine Cleavage System, EC 2.1.2.10
   Glycine + Nicotinamide adenine dinucleotide + 5,6,7,8-Tetrahydrofolate → Carbon dioxide + 5,10-Methylenetetrahydrofolate + Nicotinamide adenine dinucleotide - reduced + Ammonium  (cytoplasm)
   Genes: WP_017900779.1 or WP_017900196.1 or WP_017899796.1 or J175_RS0117995 or WP_004201920.1

11. methylenetetrahydrofolate reductase NADPH2, EC 1.5.1.20
   5-Methyltetrahydrofolate + Nicotinamide adenine dinucleotide phosphate ⇌ 2 proton + 5,10-Methylenetetrahydrofolate + Nicotinamide adenine dinucleotide phosphate - reduced  (cytoplasm)
   Genes: J175_RS0111275 or WP_004203682.1

12. Methylenetetrahydrofolate Dehydrogenase (NADP), EC 1.5.1.5
   5,10-Methylenetetrahydrofolate + Nicotinamide adenine dinucleotide phosphate ⇌ 5,10-Methenyltetrahydrofolate + Nicotinamide adenine dinucleotide phosphate - reduced  (cytoplasm)
   Genes: J175_RS0102390 and J175_RS0102390

13. aminomethyltransferase
   5-formyltetrahydrofolate(2-) + proton ⇌ Water + 5,10-Methenyltetrahydrofolate  (cytoplasm)
   Genes: WP_004201920.1 or J175_RS0117995

14. Methenyltetrahydrofolate Cyclohydrolase, EC 3.5.4.9
   Water + 5,10-Methenyltetrahydrofolate ⇌ 10-Formyltetrahydrofolate + proton  (cytoplasm)
   Genes: J175_RS0102390 and J175_RS0102390

15. Folylpolyglutamate Synthetase (10Fthf), EC 6.3.2.17
   10-Formyltetrahydrofolate + ATP + 4 L-glutamate → 10-formyltetrahydrofolate-[Glu](5) + ADP + 3 Water + proton + hydrogenphosphate  (cytoplasm)
   Genes: J175_RS0108480 and J175_RS0108480

16. formyltetrahydrofolate deformylase, EC 3.5.1.10
   10-Formyltetrahydrofolate + Water → Formate + proton + 5,6,7,8-Tetrahydrofolate  (cytoplasm)
   Genes: J175_RS0121570 or WP_004203178.1

17. rxn03005
   N2-Formyl-N1-(5-phospho-D-ribosyl)glycinamide + 2 proton + 5,6,7,8-Tetrahydrofolate ⇌ N1-(5-Phospho-D-ribosyl)glycinamide + Water + 5,10-Methenyltetrahydrofolate  (cytoplasm)
   Genes: J175_RS0117995 or WP_004201920.1

18. dihydropteroate synthase, EC 2.5.1.15
   2-Amino-4-hydroxy-6-hydroxymethyl-7,8-dihydropteridine diphosphate + 4-Aminobenzoate → Dihydropteroate + Diphosphate  (cytoplasm)
   Genes: 1306950.3.2482.peg

19. alkaline phosphatase (Dihydroneopterin), EC 3.1.3.1
   7,8-dihydroneopterin 3-triphosphate(4-) + 3 Water → Dihydroneopterin + 2 proton + 3 hydrogenphosphate  (cytoplasm)
   Genes: WP_025999123.1 or J175_RS0103185 or WP_004204015.1

20. dihydroneopterin aldolase, EC 4.1.2.25
   Dihydroneopterin → 2-Amino-4-hydroxy-6-hydroxymethyl-7,8-dihydropteridine + glycolaldehyde  (cytoplasm)
   Genes: 1306950.3.2069_7.peg

21. 2-amino-4-hydroxy-6-hydroxymethyldihydropteridine diphosphokinase, EC 2.7.6.3
   2-Amino-4-hydroxy-6-hydroxymethyl-7,8-dihydropteridine + ATP → 2-Amino-4-hydroxy-6-hydroxymethyl-7,8-dihydropteridine diphosphate + AMP + proton  (cytoplasm)
   Genes: 1306950.3.4857.peg

22. Meso-diaminopimelate D-dehydrogenase, EC 1.4.1.16
   meso-2,6-Diaminoheptanedioate + Water + Nicotinamide adenine dinucleotide phosphate ⇌ proton + L-2-Amino-6-oxopimelate + Nicotinamide adenine dinucleotide phosphate - reduced + Ammonium  (cytoplasm)
   Genes: 1306950.3.1151.peg

23. Dihydroneopterin triphosphate pyrophosphatase, EC 3.6.1.-
   7,8-dihydroneopterin 3-triphosphate(4-) + Water → Dihydroneopterin monophosphate + proton + Diphosphate  (cytoplasm)

24. Dihydroneopterin monophosphate dephosphorylase, EC 3.6.1.-
   Dihydroneopterin monophosphate + Water → Dihydroneopterin + hydrogenphosphate  (cytoplasm)

25. 5-Formethyltetrahydrofolate Cyclo-Ligase, EC 6.3.3.2
   5-formyltetrahydrofolate(2-) + ATP → ADP + 5,10-Methenyltetrahydrofolate + hydrogenphosphate  (cytoplasm)
   Genes: WP_017899787.1 or J175_RS0111000 or WP_017900545.1 or WP_017900258.1 or J175_RS0119015

26. GTP 7, 8-8, 9-Dihydrolase, EC 3.5.4.16
   GTP + Water → Formamidopyrimidine nucleoside triphosphate  (cytoplasm)
   Genes: J175_RS0106615 or WP_017899345.1 or J175_RS0106800

27. Formamidopyrimidine Nucleoside Triphosphate 7, 8-8, 9-Dihydrolase, EC 3.5.4.16
   Formamidopyrimidine nucleoside triphosphate + Water → 2,5-Diaminopyrimidine nucleoside triphosphate + Formate + proton  (cytoplasm)
   Genes: J175_RS0106615 or J175_RS0106800 or WP_017899345.1

28. GTP 7, 8-8, 9-Dihydrolase, EC 3.5.4.16
   2,5-Diaminopyrimidine nucleoside triphosphate → 2,5-Diamino-6-(5-triphosphoryl-3,4-trihydroxy-2-oxopentyl)- amino-4-oxopyrimidine  (cytoplasm)
   Genes: J175_RS0106615 or J175_RS0106800 or WP_017899345.1

29. 2-Amino-4-Hydroxy-6- (Erythro-1, 2, 3-Trihydroxypropyl) Dihydropteridine Triphosphate 7, 8-8, 9-Dihydrolase, EC 3.5.4.16
   7,8-dihydroneopterin 3-triphosphate(4-) + Water → 2,5-Diamino-6-(5-triphosphoryl-3,4-trihydroxy-2-oxopentyl)- amino-4-oxopyrimidine  (cytoplasm)
   Genes: J175_RS0106615 or J175_RS0106800 or WP_017899345.1

Subsystem: Folate metabolism